AGORA2 Enterococcus faecalis UAA948: ROS detoxification
Organism: Enterococcus faecalis UAA948
3 reactions and 3 genes.

reaction | equation | compartment | EC | gene rule | PMID
Superoxide Dismutase | 2 H+ + 2 superoxide => Hydrogen peroxide + O2 | cytosol | 1.15.1.1 | U9G_RS06620 | -
hydrogen peroxide reductase (thioredoxin) | Hydrogen peroxide + Reduced thioredoxin => 2 H2O + Oxidized thioredoxin | cytosol | 1.11.1.7 | U9G_RS11245 | -
Hydrogen-Peroxide:Hydrogen-Peroxide Oxidoreductase Ec:1.11.1.6 | 2 Hydrogen peroxide => 2 H2O + O2 | cytosol | 1.11.1.6 | U9G_RS11850 | -

Genes: U9G_RS06620, U9G_RS11245, U9G_RS11850